Path2Models BMID000000142586: Citrate cycle (TCA cycle)
Organism: Brucella melitensis (strain M28)
26 reactions and 34 genes.
The model assigns no subsystems; reactions are grouped by the KEGG pathway of their KEGG reaction, so a group may be only a fragment of its pathway. Arrows are two-way because the pipeline did not curate directions.

1. oxalosuccinate carboxy-lyase (2-oxoglutarate-forming), EC 1.1.1.41, 1.1.1.42, 4.1.1.-
   H(+) + oxalatosuccinate(3-) ⇌ CO(2) + 2-oxoglutarate  (intracellular)
   Genes: BM28_A1206
   KEGG R00268

2. R00621, EC 1.2.4.2
   2 H(+) + 2-oxoglutarate + Thiamine diphosphate ⇌ CO(2) + 3-Carboxy-1-hydroxypropyl-ThPP  (intracellular)
   Genes: BM28_A1914 or BM28_A1134 or BM28_A1909 or BM28_A1913 or BM28_B0500
   KEGG R00621

3. R03316, EC 1.2.4.2
   [Dihydrolipoyllysine-residue succinyltransferase] S-succinyldihydrolipoyllysine + Thiamine diphosphate ⇌ 3-Carboxy-1-hydroxypropyl-ThPP + Enzyme N6-(lipoyl)lysine  (intracellular)
   Genes: BM28_A1914 or BM28_A1134 or BM28_A1909 or BM28_A1913 or BM28_B0500
   KEGG R03316

4. R03270, EC 1.2.4.1
   H(+) + [Dihydrolipoyllysine-residue acetyltransferase] S-acetyldihydrolipoyllysine + Thiamine diphosphate ⇌ 2-Hydroxyethyl-ThPP + Enzyme N6-(lipoyl)lysine  (intracellular)
   Genes: BM28_A1136 or BM28_A1137 or BM28_A1134 or BM28_A1135 or BM28_A1909 or BM28_B0036 or BM28_B0500 or BM28_B1085
   KEGG R03270

5. pyruvate:thiamin diphosphate acetaldehydetransferase (decarboxylating), EC 1.2.4.1, 2.2.1.6, 4.1.1.1
   H(+) + H(+) + pyruvate + Thiamine diphosphate ⇌ CO(2) + 2-Hydroxyethyl-ThPP  (intracellular)
   Genes: BM28_A1136 or BM28_A1137 or BM28_A1399 or BM28_A1400 or BM28_B0915 or BM28_A1134 or BM28_A1135 or BM28_A1909 or BM28_B0036 or BM28_B0500 or BM28_B1085
   KEGG R00014

6. ATP:oxaloacetate carboxy-lyase (transphosphorylating;phosphoenolpyruvate-forming), EC 4.1.1.49
   CO(2) + ADP + phosphoenolpyruvate ⇌ ATP + oxaloacetate  (intracellular)
   Genes: BM28_A2076
   KEGG R00341

7. acetyl-CoA:oxaloacetate C-acetyltransferase (thioester-hydrolysing), EC 2.3.3.1, 2.3.3.3, 4.1.3.7
   H2O + acetyl-CoA(4-) + oxaloacetate ⇌ H(+) + CoA + citrate  (intracellular)
   Genes: BM28_A1156 or BM28_B0162 or BM28_B0846
   KEGG R00351

8. citrate hydro-lyase (cis-aconitate-forming), EC 4.2.1.3, 4.2.1.4
   H2O + cis-aconitate(3-) ⇌ citrate  (intracellular)
   Genes: BM28_A0096
   KEGG R01325

9. acetyl-CoA:oxaloacetate C-acetyltransferase [(pro-S)-carboxymethyl-forming, ADP-phosphorylating], EC 2.3.3.8, 4.1.3.6
   CoA + citrate + ATP ⇌ acetyl-CoA(4-) + oxaloacetate + ADP + phosphate  (intracellular)
   Genes: BM28_A1156 or BM28_B0162 or BM28_B0846
   KEGG R00352

10. acetyl-CoA:enzyme N6-(dihydrolipoyl)lysine S-acetyltransferase, EC 2.3.1.12
   dihydrolipoylprotein + acetyl-CoA(4-) ⇌ CoA + [Dihydrolipoyllysine-residue acetyltransferase] S-acetyldihydrolipoyllysine  (intracellular)
   Genes: BM28_A1135 or BM28_B0036 or BM28_B1085 or BM28_A1134 or BM28_A1136 or BM28_A1137 or BM28_A1909 or BM28_B0500
   KEGG R02569

11. pyruvate:ferredoxin 2-oxidoreductase (CoA-acetylating), EC 1.2.7.-, 1.2.7.1
   H(+) + CO(2) + reduced ferredoxin + acetyl-CoA(4-) ⇌ CoA + oxidized ferredoxin + pyruvate  (intracellular)
   Genes: BM28_A1134 or BM28_A1135 or BM28_A1136 or BM28_A1137 or BM28_A1909 or BM28_B0036 or BM28_B0500 or BM28_B1085
   KEGG R01196

12. 2-oxoglutarate:ferredoxin oxidoreductase (decarboxylating), EC 1.2.7.3
   2 H(+) + CO(2) + 2 reduced ferredoxin + succinyl-CoA(5-) ⇌ CoA + 2 oxidized ferredoxin + 2-oxoglutarate  (intracellular)
   Genes: BM28_A1134 or BM28_A1909 or BM28_A1913 or BM28_A1914 or BM28_B0500
   KEGG R01197

13. Isocitrate:NAD+ oxidoreductase (decarboxylating), EC 1.1.1.286, 1.1.1.41
   NAD(+) + isocitrate(3-) ⇌ NADH(2-) + CO(2) + 2-oxoglutarate  (intracellular)
   Genes: BM28_A1206
   KEGG R00709

14. GTP:oxaloacetate carboxy-lyase (adding GTP;phosphoenolpyruvate-forming), EC 4.1.1.32
   H(+) + oxaloacetate + GTP ⇌ CO(2) + GDP(2-) + phosphoenolpyruvate  (intracellular)
   Genes: BM28_A2076
   KEGG R00431

15. ITP:oxaloacetate carboxy-lyase (adding ITP; phosphoenolpyruvate-forming), EC 4.1.1.32, 4.1.1.49
   H(+) + CO(2) + phosphoenolpyruvate + IDP ⇌ ITP(3-) + oxaloacetate  (intracellular)
   Genes: BM28_A2076
   KEGG R00726

16. Succinate:CoA ligase (IDP-forming), EC 6.2.1.4
   H(+) + phosphate + IDP + succinyl-CoA(5-) ⇌ CoA + succinate(2-) + ITP(3-)  (intracellular)
   Genes: BM28_A1916 or BM28_A1917
   KEGG R00727

17. Succinate:CoA ligase (ADP-forming), EC 6.2.1.4, 6.2.1.5
   ADP + phosphate + succinyl-CoA(5-) ⇌ CoA + succinate(2-) + ATP  (intracellular)
   Genes: BM28_A1916 or BM28_A1917
   KEGG R00405

18. Succinate:CoA ligase (GDP-forming), EC 6.2.1.4
   H(+) + CoA + succinate(2-) + GTP ⇌ GDP(2-) + phosphate + succinyl-CoA(5-)  (intracellular)
   Genes: BM28_A1916 or BM28_A1917
   KEGG R00432

19. succinyl-CoA:enzyme N6-(dihydrolipoyl)lysine S-succinyltransferase, EC 2.3.1.61
   dihydrolipoylprotein + succinyl-CoA(5-) ⇌ CoA + [Dihydrolipoyllysine-residue succinyltransferase] S-succinyldihydrolipoyllysine  (intracellular)
   Genes: BM28_A1913 or BM28_A1134 or BM28_A1909 or BM28_A1914 or BM28_B0500
   KEGG R02570

20. Succinate:ubiquinone oxidoreductase, EC 1.3.5.1
   succinate(2-) + Ubiquinone ⇌ Ubiquinol + fumarate(2-)  (intracellular)
   Genes: BM28_A1891 or BM28_A1892 or BM28_A1893 or BM28_A1894
   KEGG R02164

21. (S)-malate hydro-lyase (fumarate-forming), EC 4.2.1.2
   H2O + fumarate(2-) ⇌ (S)-malate  (intracellular)
   Genes: BM28_A0972 or BM28_B0188
   KEGG R01082

22. (S)-malate:NAD+ oxidoreductase, EC 1.1.1.299, 1.1.1.37, 1.1.1.38
   H(+) + NADH(2-) + oxaloacetate ⇌ NAD(+) + (S)-malate  (intracellular)
   Genes: BM28_A1918
   KEGG R00342

23. enzyme N6-(dihydrolipoyl)lysine:NAD+ oxidoreductase, EC 1.8.1.4
   H(+) + NADH(2-) + Enzyme N6-(lipoyl)lysine ⇌ dihydrolipoylprotein + NAD(+)  (intracellular)
   Genes: BM28_A1134 or BM28_A1909 or BM28_B0500 or BM28_A1913 or BM28_A1914 or BM28_B0034 or BM28_B0497 or BM28_B0498 or BM28_B0499 or BM28_B1083 or BM28_A1135 or BM28_A1136 or BM28_A1137 or BM28_B0036 or BM28_B1085
   KEGG R07618

24. Pyruvate:carbon-dioxide ligase (ADP-forming), EC 6.4.1.1
   pyruvate + ATP + bicarbonate ⇌ H(+) + oxaloacetate + ADP + phosphate  (intracellular)
   Genes: BM28_A1776
   KEGG R00344

25. Isocitrate:NADP+ oxidoreductase, EC 1.1.1.42
   H(+) + oxalatosuccinate(3-) + NADPH ⇌ NADP(+) + isocitrate(3-)  (intracellular)
   Genes: BM28_A1206
   KEGG R01899

26. isocitrate hydro-lyase (cis-aconitate-forming), EC 4.2.1.3
   H2O + cis-aconitate(3-) ⇌ isocitrate(3-)  (intracellular)
   Genes: BM28_A0096
   KEGG R01900

Genes: BM28_A1136, BM28_A1137, BM28_A1399, BM28_A1400, BM28_B0915, BM28_A1134, BM28_A1135, BM28_A1909, BM28_B0036, BM28_B0500, BM28_B1085, BM28_A1913, BM28_A1914, BM28_B0034, BM28_B0497, BM28_B0498, BM28_B0499, BM28_B1083, BM28_A2076, BM28_A1916, BM28_A1917, BM28_A1206, BM28_A0972, BM28_B0188, BM28_A0096, BM28_A1156, BM28_B0162, BM28_B0846, BM28_A1918, BM28_A1776, BM28_A1891, BM28_A1892, BM28_A1893, BM28_A1894